Cardiolipin Biosynthesis CL(14:1(9Z)/14:1(11Z)/22:0/22:1(9Z)) (PW010523)

Organism: Saccharomyces cerevisiae S288C
Source: YMDB

Proteins:
Probable 1-acyl-sn-glycerol-3-phosphate acyltransferase (SLC1, YDL052C, P33333); Glycerol-3-phosphate O-acyltransferase 1 (GPT1, YBL011W, P32784); Glycerol-3-phosphate O-acyltransferase 2 (GPT2, YKR067W, P36148); Lysophospholipid acyltransferase (ALE1, YOR175C, Q08548); CDP-diacylglycerol--glycerol-3-phosphate 3-phosphatidyltransferase (PGS1, YCL004W, P25578); Phosphatidate cytidylyltransferase (CDS1, YBR029C, P38221); Cardiolipin synthase (CRD1, YDL142C, Q07560); Lipase 5 (TGL5, YOR081C, Q12043); Lipase 4 (TGL4, YKR089C, P36165); Phosphatidylglycerophosphatase GEP4, mitochondrial (GEP4, YHR100C, P38812); Taz1p (N1NWI7); Cld1p (N1P9W4); Mitochondrial distribution and morphology protein 35 (MDM35, YKL053C-A, O60200); Mitochondrial distribution and morphology protein 10 (MDM10, YAL010C, P18409); Maintenance of mitochondrial morphology protein 1 (MMM1, YLL006W, P41800); Mitochondrial distribution and morphology protein 34 (MDM34, YGL219C, P53083); Phosphatidate cytidylyltransferase, mitochondrial (TAM41, YGR046W, P53230); Protein UPS1, mitochondrial (UPS1, YLR193C, Q05776); Lysophosphatidic acid:oleoyl-CoA acyltransferase 1 (LOA1, YPR139C, Q06508); Mitochondrial distribution and morphology protein 12 (MDM12, YOL009C, Q92328)

Metabolites:
Coenzyme A; Glycerol 3-phosphate; Pyrophosphate; LPA(16:0/0:0); Cytidine triphosphate; Palmityl-CoA; Dihydroxyacetone phosphate; Cytidine monophosphate; NADPH; NADP; hexadec-2-enoyl-CoA; palmitoyl-CoA; hydron; water; phosphate; PA(16:0/16:1(9Z)); CL(14:1(9Z)/14:1(11Z)/22:0/22:1(9Z)); 1-MLCL(0:0/16:0/16:0/16:0); 2-MLCL(16:0/16:0/16:0/0:0); CDP-DG(14:1(9Z)/14:1(11Z)); CDP-DG(22:0/22:1(9Z)); PA(14:1(9Z)/14:1(11Z)); PGP(16:0/16:0); PG(16:0/16:0); Glycerone phosphate

Reactions of these enzymes among the pathway's metabolites:
1. PA(14:1(9Z)/14:1(11Z)) + Hydrogen Ion + Cytidine triphosphate => Pyrophosphate + CDP-DG(14:1(9Z)/14:1(11Z)); enzyme: Phosphatidate cytidylyltransferase (CDS1), Phosphatidate cytidylyltransferase, mitochondrial (TAM41)
2. CDP-DG(14:1(9Z)/14:1(11Z)) + Glycerol 3-phosphate => PGP(16:0/16:0) + Hydrogen Ion + Cytidine monophosphate; enzyme: CDP-diacylglycerol--glycerol-3-phosphate 3-phosphatidyltransferase (PGS1)
3. PGP(16:0/16:0) + water => phosphate + PG(16:0/16:0); enzyme: Phosphatidylglycerophosphatase GEP4, mitochondrial (GEP4)
4. PG(16:0/16:0) + CDP-DG(22:0/22:1(9Z)) => Cytidine monophosphate + Hydrogen Ion + CL(14:1(9Z)/14:1(11Z)/22:0/22:1(9Z)); enzyme: Cardiolipin synthase (CRD1)
5. CL(14:1(9Z)/14:1(11Z)/22:0/22:1(9Z)) => 1-MLCL(0:0/16:0/16:0/16:0); enzyme: Cld1p (N1P9W4)
6. 2-MLCL(16:0/16:0/16:0/0:0) => CL(14:1(9Z)/14:1(11Z)/22:0/22:1(9Z)); enzyme: Taz1p (N1NWI7)